One subsystem of SRR9219826.asm1 (Gibbons-Lab/2021_microbiome_course_data), a genome-scale metabolic model of an organism or community that the file does not name: 28 reactions and 31 genes.
The model file names no subsystems; reactions are grouped by the subsystem or pathway that their identifiers have in BiGG, VMH, KEGG or MetaCyc, so a group may be only a fragment of its pathway.

1. Adenylosuccinate synthase, EC 6.3.4.4
   L-Aspartate + GTP + IMP → N6-(1,2-Dicarboxyethyl)-AMP + GDP + 2 H+ + Phosphate  (cytosol)
   Genes: k141_48_77

2. Adenylsuccinate lyase, EC 4.3.2.2
   N6-(1,2-Dicarboxyethyl)-AMP ⇌ AMP + Fumarate  (cytosol)
   Genes: k141_38_142 or k141_39_270

3. Adenylosuccinate lyase, EC 4.3.2.2
   (S)-2-[5-Amino-1-(5-phospho-D-ribosyl)imidazole-4-carboxamido]succinate ⇌ 5-Amino-1-(5-Phospho-D-ribosyl)imidazole-4-carboxamide + Fumarate  (cytosol)
   Genes: k141_38_142 or k141_39_270

4. Phosphoribosylaminoimidazolecarboxamide formyltransferase, EC 2.1.2.3
   10-Formyltetrahydrofolate + 5-Amino-1-(5-Phospho-D-ribosyl)imidazole-4-carboxamide ⇌ 5-Formamido-1-(5-phospho-D-ribosyl)imidazole-4-carboxamide + 5,6,7,8-Tetrahydrofolate  (cytosol)
   Genes: k141_38_71

5. IMP cyclohydrolase, EC 2.1.2.3, 3.5.4.10
   H2O + IMP ⇌ 5-Formamido-1-(5-phospho-D-ribosyl)imidazole-4-carboxamide  (cytosol)
   Genes: k141_38_71

6. Phosphoribosylglycinamide formyltransferase, EC 2.1.2.2
   10-Formyltetrahydrofolate + N1-(5-Phospho-D-ribosyl)glycinamide ⇌ N2-Formyl-N1-(5-phospho-D-ribosyl)glycinamide + H+ + 5,6,7,8-Tetrahydrofolate  (cytosol)
   Genes: k141_39_302 or k141_39_308 or k141_39_309

7. Phosphoribosylformylglycinamidine synthase, EC 6.3.5.3
   ATP + N2-Formyl-N1-(5-phospho-D-ribosyl)glycinamide + L-Glutamine + H2O → ADP + 2-(Formamido)-N1-(5-phospho-D-ribosyl)acetamidine + L-Glutamate + 2 H+ + Phosphate  (cytosol)
   Genes: k141_39_304

8. Phosphoribosylaminoimidazole synthase, EC 6.3.3.1
   ATP + 2-(Formamido)-N1-(5-phospho-D-ribosyl)acetamidine → ADP + 5-amino-1-(5-phospho-D-ribosyl)imidazole + H+ + Phosphate  (cytosol)
   Genes: k141_39_308 or k141_39_309

9. Phosphoribosylaminoimidazole carboxylase, EC 6.3.4.18
   5-amino-1-(5-phospho-D-ribosyl)imidazole + ATP + Bicarbonate → 5-phosphoribosyl-5-carboxyaminoimidazole + ADP + H+ + Phosphate  (cytosol)
   Genes: k141_39_318 or k141_39_319

10. Phosphoribosylaminoimidazole carboxylase (mutase rxn), EC 5.4.99.18
   5-amino-1-(5-phospho-D-ribosyl)imidazole-4-carboxylate ⇌ 5-phosphoribosyl-5-carboxyaminoimidazole  (cytosol)
   Genes: k141_39_319

11. Fumarate dependent DHORD, EC 1.3.98.1
   (S)-Dihydroorotate + Fumarate → Orotate + Succinate  (cytosol)
   Genes: k141_17_54

12. Orotate phosphoribosyltransferase, EC 2.4.2.10
   Orotidine 5'-phosphate + Diphosphate ⇌ Orotate + 5-Phospho-alpha-D-ribose 1-diphosphate  (cytosol)
   Genes: k141_39_33

13. Glutamine phosphoribosyldiphosphate amidotransferase, EC 2.4.2.14
   L-Glutamine + H2O + 5-Phospho-alpha-D-ribose 1-diphosphate → L-Glutamate + Diphosphate + 5-Phospho-beta-D-ribosylamine  (cytosol)
   Genes: k141_39_307

14. Phosphoribosylglycinamide synthase, EC 6.3.4.13
   ATP + Glycine + 5-Phospho-beta-D-ribosylamine ⇌ ADP + N1-(5-Phospho-D-ribosyl)glycinamide + H+ + Phosphate  (cytosol)
   Genes: k141_39_308 or k141_39_309

15. GAR transformylase-T, EC 2.1.2.-
   ATP + Formate + N1-(5-Phospho-D-ribosyl)glycinamide → ADP + N2-Formyl-N1-(5-phospho-D-ribosyl)glycinamide + H+ + Phosphate  (cytosol)
   Genes: k141_39_302

16. Aspartate carbamoyltransferase, EC 2.1.3.2
   L-Aspartate + Carbamoyl phosphate → N-Carbamoyl-L-aspartate + H+ + Phosphate  (cytosol)
   Genes: k141_39_290 or k141_39_39

17. Dihydroorotase, EC 3.5.2.3
   (S)-Dihydroorotate + H2O ⇌ N-Carbamoyl-L-aspartate + H+  (cytosol)
   Genes: k141_39_37 or k141_39_39

18. CTP synthase (glutamine), EC 6.3.4.2
   ATP + L-Glutamine + H2O + UTP → ADP + CTP + L-Glutamate + 2 H+ + Phosphate  (cytosol)
   Genes: k141_39_96

19. Dihydoorotic acid dehydrogenase (quinone8)
   (S)-Dihydroorotate + Ubiquinone-8 → Orotate + Ubiquinol-8  (cytosol)
   Genes: k141_17_54 or k141_39_34

20. Dihydroorotic acid (menaquinone-8)
   (S)-Dihydroorotate + Menaquinone 8 → Menaquinol 8 + Orotate  (cytosol)
   Genes: k141_17_54 or k141_39_34 or (k141_39_34 and k141_39_35)

21. Dihydoorotic acid dehydrogenase  irreversible, EC 1.3.99.11
   (S)-Dihydroorotate + O2 → Hydrogen peroxide + Orotate  (cytosol)
   Genes: k141_39_34

22. IMP dehydrogenase, EC 1.1.1.205
   H2O + IMP + NAD+ → H+ + NADH + Xanthosine 5'-phosphate  (cytosol)
   Genes: k141_39_16 or k141_55_315 or (k141_39_16 and k141_55_315)

23. GMP synthase, EC 6.3.5.2
   ATP + Ammonium + Xanthosine 5'-phosphate → AMP + GMP + 2 H+ + Diphosphate  (cytosol)
   Genes: k141_39_120 or k141_55_59

24. Guanylate kinase  GMPdATP, EC 2.7.4.8
   DATP + GMP ⇌ DADP + GDP  (cytosol)
   Genes: k141_39_288

25. GMP synthase, EC 6.3.5.2
   ATP + L-Glutamine + H2O + Xanthosine 5'-phosphate → AMP + L-Glutamate + GMP + 2 H+ + Diphosphate  (cytosol)
   Genes: k141_39_120 or k141_55_59

26. Orotidine-5'-phosphate decarboxylase, EC 4.1.1.23
   H+ + Orotidine 5'-phosphate → CO2 + UMP  (cytosol)
   Genes: k141_39_289 or k141_39_33 or k141_39_36

27. Phosphoribosylaminoimidazolesuccinocarboxamide synthase, EC 6.3.2.6
   5-amino-1-(5-phospho-D-ribosyl)imidazole-4-carboxylate + L-Aspartate + ATP → (S)-2-[5-Amino-1-(5-phospho-D-ribosyl)imidazole-4-carboxamido]succinate + ADP + H+ + Phosphate  (cytosol)
   Genes: k141_39_303

28. YUMP synthetase
   Alpha-D-Ribose 5-phosphate + Uracil ⇌ H2O + Pseudouridine 5 phosphate  (cytosol)
   Genes: k141_20_165 or k141_38_68 or k141_55_205 or k141_55_336 or (k141_20_165 and k141_38_68)

Subsystem: Purine and Pyrimidine Biosynthesis